A KEGG organism pathway
Organism: Arthrobacter sp. YN (Prokaryotes > Bacteria > Actinomycetota > Arthrobacter)
Projected from a reference pathway through KEGG orthologs, so not all of it need apply to this organism.
Only part of this genome's gene assignments is listed here.

Genes
* rplK (CGK93_16910): large subunit ribosomal protein L11 [K02867]
* CGK93_16735: 50S ribosomal protein L15 [K02876]
* rplU (CGK93_13630): large subunit ribosomal protein L21 [K02888]
* CGK93_16815: 50S ribosomal protein L23 [K02892]
* rpmB (CGK93_20995): large subunit ribosomal protein L28 [K02902]
* rpmF (CGK93_14500): large subunit ribosomal protein L32 [K02911]
* rpmG (CGK93_20990): large subunit ribosomal protein L33 [K02913]
* CGK93_16465: 50S ribosomal protein L36 1 [K02919]
* CGK93_16665: 50S ribosomal protein L36 [K02919]
* CGK93_16660: 30S ribosomal protein S13 [K02952]
* CGK93_14405: 30S ribosomal protein S16 [K02959]
* rpsR (CGK93_23125): small subunit ribosomal protein S18 [K02963]
* CGK93_16805: 30S ribosomal protein S19 [K02965]
* rpsB (CGK93_07780): small subunit ribosomal protein S2 [K02967]
* CGK93_16855: 30S ribosomal protein S7 [K02992]
* rpsH (CGK93_16760): small subunit ribosomal protein S8 [K02994]

The pathway described above: Ribosome - Arthrobacter sp. YN
KEGG pathway arn03010
Class: Genetic Information Processing > Translation
